Lipopolysaccharide Biosynthesis / Recycling in Roseobacter litoralis
Subsystem of Roseobacter-litoralis-strain-B14 (27410/27410-2020-group-project-group11_-roseobacter), a genome-scale metabolic model of Roseobacter litoralis. It holds 42 reactions and 17 genes.
The model file names no subsystems; reactions are grouped by the subsystem or pathway that their identifiers have in BiGG, VMH, KEGG or MetaCyc, so a group may be only a fragment of its pathway.

1. KDO(2)-lipid IV A transport via ABC system (periplasm to extracellular)
   ATP [cytosol] + H2O [cytosol] + KDO(2)-lipid IV(A) [periplasm] → ADP [cytosol] + H+ [cytosol] + Phosphate [cytosol] + KDO(2)-lipid IV(A) [extracellular space]
   Genes: WP_187428413.1 or (WP_187428413.1 and WP_187430385.1) or (WP_187428413.1 and WP_187428547.1 and WP_187430384.1)

2. 3-deoxy -D-manno-octulosonic -acid 8-phosphate synthase, EC 2.5.1.55
   D-Arabinose 5-phosphate + H2O + Phosphoenolpyruvate → 3-Deoxy-D-manno-octulosonate 8-phosphate + Phosphate  (cytosol)
   Genes: WP_187432110.1

3. 3-deoxy-manno-octulosonate-8-phosphatase, EC 3.1.3.45
   H2O + 3-Deoxy-D-manno-octulosonate 8-phosphate → 3-Deoxy-D-manno-2-octulosonate + Phosphate  (cytosol)

4. 3-deoxy-manno-octulosonate cytidylyltransferase, EC 2.7.7.38
   CTP + 3-Deoxy-D-manno-2-octulosonate → CMP-3-deoxy-D-manno-octulosonate + Diphosphate  (cytosol)
   Genes: WP_187428425.1

5. 3-deoxy-D-manno-octulosonic acid transferase, EC 2.4.99.12
   CMP-3-deoxy-D-manno-octulosonate + 2,3,2'3'-Tetrakis(beta-hydroxymyristoyl)-D-glucosaminyl-1,6-beta-D-glucosamine 1,4'-bisphosphate → CMP + H+ + KDO-lipid IV(A)  (cytosol)
   Genes: WP_187428702.1

6. 3-deoxy-D-manno-octulosonic acid transferase, EC 2.4.99.13
   CMP-3-deoxy-D-manno-octulosonate + KDO-lipid IV(A) → CMP + H+ + KDO(2)-lipid IV(A)  (cytosol)
   Genes: WP_187428702.1

7. Endotoxin Synthesis (lauroyl transferase), EC 2.3.1.241
   Dodecanoyl-ACP (n-C12:0ACP) + KDO(2)-lipid IV(A) → Acyl carrier protein + KDO(2)-lipid IV(A) with laurate  (cytosol)
   Genes: WP_187428176.1

8. UDP-N-acetylglucosamine acyltransferase, EC 2.3.1.129
   (R)-3-Hydroxytetradecanoyl-[acyl-carrier protein] + UDP-N-acetyl-D-glucosamine ⇌ Acyl carrier protein + UDP-3-O-(3-hydroxytetradecanoyl)-N-acetylglucosamine  (cytosol)
   Genes: WP_187429214.1 or WP_187430051.1 or (WP_187429214.1 and WP_187430051.1)

9. UDP-3-O-acetylglucosamine deacetylase, EC 3.5.1.108
   H2O + UDP-3-O-(3-hydroxytetradecanoyl)-N-acetylglucosamine → Acetate + UDP-3-O-(3-hydroxytetradecanoyl)-D-glucosamine  (cytosol)
   Genes: WP_187428736.1

10. UDP-3-O-(3-hydroxymyristoyl)glucosamine acyltransferase, EC 2.3.1.191
   (R)-3-Hydroxytetradecanoyl-[acyl-carrier protein] + UDP-3-O-(3-hydroxytetradecanoyl)-D-glucosamine → Acyl carrier protein + H+ + UDP-2,3-bis(3-hydroxytetradecanoyl)glucosamine  (cytosol)
   Genes: WP_187430753.1

11. Lipid A disaccaride synthase, EC 2.4.1.182
   2,3-Bis(3-hydroxytetradecanoyl)-beta-D-glucosaminyl 1-phosphate + UDP-2,3-bis(3-hydroxytetradecanoyl)glucosamine → H+ + Lipid A Disaccharide + UDP  (cytosol)
   Genes: WP_187430049.1

12. Tetraacyldisaccharide 4'kinase, EC 2.7.1.130
   ATP + Lipid A Disaccharide → ADP + H+ + 2,3,2'3'-Tetrakis(beta-hydroxymyristoyl)-D-glucosaminyl-1,6-beta-D-glucosamine 1,4'-bisphosphate  (cytosol)
   Genes: WP_187431939.1

13. UDP-sugar hydrolase, EC 3.6.1.54
   H2O + UDP-2,3-bis(3-hydroxytetradecanoyl)glucosamine → 2 H+ + 2,3-Bis(3-hydroxytetradecanoyl)-beta-D-glucosaminyl 1-phosphate + UMP  (cytosol)

14. Endotoxin Synthesis (myristoyl transferase), EC 2.3.1.243
   KDO(2)-lipid IV(A) with laurate + Myristoyl-ACP (n-C14:0ACP) → Acyl carrier protein + KDO(2)-lipid (A)  (cytosol)

15. Heptosyltransferase I (LPS core synthesis), EC 2.4
   ADP-L-glycero-D-manno-heptose + KDO(2)-lipid (A) → ADP + H+ + Heptosyl-kdo2-lipidA  (cytosol)

16. Heptosyltransferase II (LPS core synthesis), EC 2
   ADP-L-glycero-D-manno-heptose + Heptosyl-kdo2-lipidA → ADP + H+ + Heptosyl-heptosyl-kdo2-lipidA  (cytosol)

17. Glucosyltransferase (LPS core synthesis) (glucosyl-(1->4Hep1)-heptosyl-(1->3)-heptosyl-(1->5)-kdo2-lipidA)
   Heptosyl-heptosyl-kdo2-lipidA + UDPglucose → H+ + UDP + Glucosyl-heptosyl-heptosyl-kdo2-lipidA  (cytosol)

18. Heptosyltransferase (LPS core synthesis) (heptosyl-(1->3Hep2)-glucosyl-(1->4Hep1)-heptosyl-(1->3)-heptosyl-(1->5)-kdo2-lipidA)
   ADP-L-glycero-D-manno-heptose + Glucosyl-heptosyl-heptosyl-kdo2-lipidA → ADP + H+ + Heptosyl-glucosyl-heptosyl-heptosyl-kdo2-lipidA  (cytosol)

19. Geobacter metallireucens modelified lipid A transport via ABC system (periplasm)
   ATP [cytosol] + H2O [cytosol] + Heptosyl-glucosyl-heptosyl-heptosyl-kdo2-lipidA [cytosol] → ADP [cytosol] + H+ [cytosol] + Phosphate [cytosol] + Heptosyl-glucosyl-heptosyl-heptosyl-kdo2-lipidA [periplasm]
   Genes: WP_187431734.1

20. 4-amino-4-deoxy-L-arabinotransferase (LPS lipid A modification, periplasmic face of membrane))
   Undecaprenyl phosphate-4-amino-4-deoxy-L-arabinose + Heptosyl-glucosyl-heptosyl-heptosyl-kdo2-lipidA → Undecaprenyl phosphate + 4-Amino-4-deoxy-L-arabinose modified core oligosaccharide lipid A (G. metallireducens, variant 1)  (periplasm)

21. G. metallireducens core lipid A transport via ABC system (periplasm to extracellular)
   ATP [cytosol] + H2O [cytosol] + 4-Amino-4-deoxy-L-arabinose modified core oligosaccharide lipid A (G. metallireducens, variant 1) [periplasm] → ADP [cytosol] + H+ [cytosol] + Phosphate [cytosol] + 4-Amino-4-deoxy-L-arabinose modified core oligosaccharide lipid A (G. metallireducens, variant 1) [extracellular space]
   Genes: WP_187428413.1 and WP_187428547.1 and WP_187430384.1

22. Undecaprenyl phosphate transport (cytoplasm to periplasm)
   Undecaprenyl phosphate [periplasm] → Undecaprenyl phosphate [cytosol]

23. Galactosyltransferase LPS O antigen biosynthesis
   Undecaprenyl phosphate + UDPgalactose → UMP + Undecaprenyl-diphosphate-galactose  (cytosol)

24. Rhamnosyl transferase LPS O antigen biosynthesis
   DTDP-L-rhamnose + Undecaprenyl-diphosphate-galactose → DTDP + H+ + Undecaprenyl-diphosphate-galactose-rhamnose  (cytosol)

25. Mannosyl transferase LPS O antigen biosynthesis
   GDP-D-mannose + Undecaprenyl-diphosphate-galactose-rhamnose → GDP + H+ + Undecaprenyl-diphosphate-galactose-rhamnose-mannose  (cytosol)

26. Abequosyl transferase LPS O antigen biosynthesis
   Undecaprenyl-diphosphate-galactose-rhamnose-mannose + CDP-abequose → CDP + H+ + Undecaprenyl diphosphate galactose-rhamnose-mannose-abequose  (cytosol)

27. Lipid A transport via ABC system (periplasm)
   ATP [cytosol] + H2O [cytosol] + KDO(2)-lipid (A) [cytosol] → ADP [cytosol] + H+ [cytosol] + Phosphate [cytosol] + KDO(2)-lipid (A) [periplasm]
   Genes: WP_187431520.1 or WP_187431734.1

28. Lipid A transport via ABC system (periplasm to extracellular)
   ATP [cytosol] + H2O [cytosol] + KDO(2)-lipid (A) [periplasm] → ADP [cytosol] + H+ [cytosol] + Phosphate [cytosol] + KDO(2)-lipid (A) [extracellular space]
   Genes: WP_187428413.1 or (WP_187428413.1 and WP_187430385.1) or (WP_187428413.1 and WP_187428547.1 and WP_187430384.1)

29. Phosphoethanolamine transferase (c-C16:1)
   KDO(2)-lipid (A) + Phosphatidylethanolamine (dioctadec-11-enoyl, n-C18:1) → 1,2-Diacyl-sn-glycerol (dioctadec-11-enoyl, n-C18:1) + Phosphoethanolamine KDO(2)-lipid (A)  (periplasm)

30. Phosphoethanolamine lipid A transport via ABC system (periplasm to extracellular)
   ATP [cytosol] + H2O [cytosol] + Phosphoethanolamine KDO(2)-lipid (A) [periplasm] → ADP [cytosol] + H+ [cytosol] + Phosphate [cytosol] + Phosphoethanolamine KDO(2)-lipid (A) [extracellular space]
   Genes: WP_187428413.1 or (WP_187428413.1 and WP_187430385.1)

31. Endotoxin Synthesis (palmitoleoyl ACP)
   Cis-hexadec-9-enoyl-[acyl-carrier protein] (n-C16:1) + KDO(2)-lipid IV(A) → Acyl carrier protein + KDO(2)-lipid IV(A) with palmitoleoyl  (cytosol)

32. Endotoxin Synthesis (myristoyl transferase)
   KDO(2)-lipid IV(A) with palmitoleoyl + Myristoyl-ACP (n-C14:0ACP) → Acyl carrier protein + Cold adapted KDO(2)-lipid (A)  (cytosol)

33. Lipid (cold) A transport via ABC system (periplasm)
   ATP [cytosol] + H2O [cytosol] + Cold adapted KDO(2)-lipid (A) [cytosol] → ADP [cytosol] + H+ [cytosol] + Phosphate [cytosol] + Cold adapted KDO(2)-lipid (A) [periplasm]
   Genes: WP_187431520.1

34. Cold lipid A transport via ABC system (periplasm to extracellular)
   ATP [cytosol] + H2O [cytosol] + Cold adapted KDO(2)-lipid (A) [periplasm] → ADP [cytosol] + H+ [cytosol] + Phosphate [cytosol] + Cold adapted KDO(2)-lipid (A) [extracellular space]
   Genes: WP_187428413.1 or (WP_187428413.1 and WP_187430385.1)

35. Sedoheptulose 7-phosphate isomerase, EC 5.3.1.28
   Sedoheptulose 7-phosphate → D-Glycero-D-manno-heptose 7-phosphate  (cytosol)

36. D-glycero-D-manno-heptose 7-phosphate kinase
   ATP + D-Glycero-D-manno-heptose 7-phosphate → ADP + D-Glycero-D-manno-heptose 1,7-bisphosphate + H+  (cytosol)

37. D-glycero-D-manno-heptose 1,7-bisphosphate phosphatase
   D-Glycero-D-manno-heptose 1,7-bisphosphate + H2O → D-Glycero-D-manno-heptose 1-phosphate + Phosphate  (cytosol)
   Genes: WP_187432029.1

38. D-glycero-D-manno-hepose 1-phosphate adenyltransferase, EC 2.7.7.70
   ATP + D-Glycero-D-manno-heptose 1-phosphate + H+ → ADP-D-glycero-D-manno-heptose + Diphosphate  (cytosol)

39. ADP-D-glycero-D-manno-heptose epimerase, EC 5.1.3.20
   ADP-D-glycero-D-manno-heptose → ADP-L-glycero-D-manno-heptose  (cytosol)

40. UDP-glucuronate C-4'' decarboxylase, EC 1.1.1.305
   NAD+ + UDP-D-glucuronate → CO2 + NADH + UDP-4-keto-pyranose  (cytosol)

41. UDP-4''-ketopentose:UDP-4-amino-4-deoxy-L-arabinose aminotransferase, EC 2.6.1.87
   L-Glutamate + UDP-4-keto-pyranose ⇌ 2-Oxoglutarate + Uridine 5''-diphospho-{beta}-4-deoxy-4-amino-L-arabinose  (cytosol)

42. Transport (cytoplasm to periplasm)
   Undecaprenyl phosphate-4-amino-4-deoxy-L-arabinose [cytosol] → Undecaprenyl phosphate-4-amino-4-deoxy-L-arabinose [periplasm]

Genes: WP_187428413.1, WP_187430385.1, WP_187428176.1, WP_187431734.1, WP_187428547.1, WP_187430384.1, WP_187432029.1, WP_187428425.1, WP_187432110.1, WP_187431520.1, WP_187430049.1, WP_187428702.1, WP_187431939.1, WP_187430753.1, WP_187429214.1, WP_187430051.1, WP_187428736.1